A KEGG organism pathway
Organism: Spirosoma linguale (Prokaryotes > Bacteria > Bacteroidota > Spirosoma) (part 6 of 8)
Derived from the reference map by orthology, which does not show that the pathway is active here.

Further reactions
L-erythro-4-Hydroxyglutamate <=> L-1-Pyrroline-3-hydroxy-5-carboxylate. L-1-Pyrroline-3-hydroxy-5-carboxylate + NAD+ + 2 H2O <=> L-erythro-4-Hydroxyglutamate + NADH + H+ (R04444, EC 1.2.1.88). Catalysed by 1-pyrroline-5-carboxylate dehydrogenase: Slin_5523.
L-erythro-4-Hydroxyglutamate <=> L-1-Pyrroline-3-hydroxy-5-carboxylate. L-1-Pyrroline-3-hydroxy-5-carboxylate + NADP+ + 2 H2O <=> L-erythro-4-Hydroxyglutamate + NADPH + H+ (R04445, EC 1.2.1.88). Catalysed by 1-pyrroline-5-carboxylate dehydrogenase: Slin_5523.
L-erythro-4-Hydroxyglutamate <=> L-4-Hydroxyglutamate semialdehyde. L-erythro-4-Hydroxyglutamate + NADH + H+ <=> L-4-Hydroxyglutamate semialdehyde + NAD+ + H2O (R05051, EC 1.2.1.88). Catalysed by 1-pyrroline-5-carboxylate dehydrogenase: Slin_5523.
Hydroxypyruvate <=> 2-Hydroxy-3-oxopropanoate (R01394, EC 5.3.1.22). Catalysed by hydroxypyruvate isomerase: Slin_3461, Slin_5812.
Glycine <=> L-2-Amino-3-oxobutanoic acid. Acetyl-CoA + Glycine <=> CoA + L-2-Amino-3-oxobutanoic acid (R00371, EC 2.3.1.29). Catalysed by glycine C-acetyltransferase: Slin_3535.
Glycine <=> L-Threonine. L-Threonine <=> Glycine + Acetaldehyde (R00751, EC 4.1.2.48). Catalysed by threonine aldolase: Slin_1729.
alpha-Aminopropiononitrile <=> Alanine. alpha-Aminopropiononitrile + 2 H2O <=> Alanine + Ammonia (R03542, EC 3.5.5.1). Catalysed by nitrilase: Slin_1649.
gamma-Amino-gamma-cyanobutanoate <=> Glutamate. gamma-Amino-gamma-cyanobutanoate + 2 H2O <=> Glutamate + Ammonia (R01887, EC 3.5.5.1). Catalysed by nitrilase: Slin_1649.
Acetate <=> Acetyl adenylate. ATP + Acetate <=> Diphosphate + Acetyl adenylate (R00316, EC 6.2.1.1). Catalysed by acetyl-CoA synthetase: Slin_2042, Slin_2894.
Acetyl adenylate <=> Acetyl-CoA. Acetyl adenylate + CoA <=> AMP + Acetyl-CoA (R00236, EC 6.2.1.1). Catalysed by acetyl-CoA synthetase: Slin_2042, Slin_2894.
Acetaldehyde <=> Acetate. Acetaldehyde + NAD+ + H2O <=> Acetate + NADH + H+ (R00710, EC 1.2.1.3). Catalysed by aldehyde dehydrogenase (NAD+): Slin_1742.
Acetaldehyde <=> Acetate. Acetaldehyde + NADP+ + H2O <=> Acetate + NADPH + H+ (R00711, EC 1.2.1.-). Catalysed by aldehyde dehydrogenase: Slin_2333.
alpha-D-Ribose 1,2-cyclic phosphate 5-phosphate <=> D-Ribose 1,5-bisphosphate. alpha-D-Ribose 1,2-cyclic phosphate 5-phosphate + H2O <=> D-Ribose 1,5-bisphosphate (R10205, EC 3.1.4.55). Catalysed by phosphoribosyl 1,2-cyclic phosphate phosphodiesterase: Slin_3277.
Pyruvate <=> Acetyl-CoA. Pyruvate + CoA + NAD+ <=> Acetyl-CoA + CO2 + NADH + H+ (R00209, EC 1.2.1.104). Catalysed by pyruvate dehydrogenase E1 component subunit alpha: Slin_5509; pyruvate dehydrogenase E1 component subunit beta: Slin_5165; dihydrolipoyl dehydrogenase: Slin_5752, Slin_6035; pyruvate dehydrogenase E2 component (dihydrolipoyllysine-residue acetyltransferase): Slin_0529.
Pyruvate <=> (R)-Lactate. (R)-Lactate + NAD+ <=> Pyruvate + NADH + H+ (R00704, EC 1.1.1.28). Catalysed by D-lactate dehydrogenase: Slin_3550.
Pyruvate <=> L-Cysteine. L-Cysteine + H2O <=> Hydrogen sulfide + Pyruvate + Ammonia (R00782, EC 4.4.1.1). Catalysed by cystathionine gamma-lyase: Slin_5637.
L-Cystine <=> Thiocysteine. L-Cystine + H2O <=> Pyruvate + Ammonia + Thiocysteine (R02408, EC 4.4.1.1). Catalysed by cystathionine gamma-lyase: Slin_5637.
L-Cysteate <=> 3-Sulfopyruvate. L-Cysteate + 2-Oxoglutarate <=> 3-Sulfopyruvate + L-Glutamate (R02433, EC 2.6.1.1). Catalysed by aspartate aminotransferase: Slin_4403.
D-Alanine <=> D-Alanyl-D-alanine. ATP + 2 D-Alanine <=> ADP + Orthophosphate + D-Alanyl-D-alanine (R01150, EC 6.3.2.4). Catalysed by D-alanine-D-alanine ligase: Slin_1108.
Pyruvate <=> Acetate. Pyruvate + Ubiquinone + H2O <=> Acetate + Ubiquinol + CO2 (R03145, EC 1.2.5.1). Catalysed by pyruvate dehydrogenase (quinone): Slin_6370.
3-Sulfinylpyruvate <=> 3-Sulfino-L-alanine. 3-Sulfino-L-alanine + 2-Oxoglutarate <=> 3-Sulfinylpyruvate + L-Glutamate (R02619, EC 2.6.1.1). Catalysed by aspartate aminotransferase: Slin_4403.
L-Cysteine + [Enzyme]-cysteine <=> [Enzyme]-S-sulfanylcysteine. [Enzyme]-cysteine + L-Cysteine <=> [Enzyme]-S-sulfanylcysteine + L-Alanine (R07460, EC 2.8.1.7). Catalysed by cysteine desulfurase: Slin_1497, Slin_4051, Slin_4680.
Mercaptopyruvate <=> L-Cysteine. L-Cysteine + 2-Oxoglutarate <=> Mercaptopyruvate + Glutamate (R00896, EC 2.6.1.1). Catalysed by aspartate aminotransferase: Slin_4403.
Methylglyoxal <=> Hydroxyacetone. Methylglyoxal + NADH + H+ <=> Hydroxyacetone + NAD+ (R10718, EC 1.1.1.-). Catalysed by methylglyoxal reductase: Slin_4718.
Phosphoenolpyruvate <=> Pyruvate. Nucleoside triphosphate + Pyruvate <=> NDP + Phosphoenolpyruvate (R02320, EC 2.7.1.40). Catalysed by pyruvate kinase: Slin_4063.
Oxaloacetate <=> L-Aspartate. L-Aspartate + H2O + Oxygen <=> Oxaloacetate + Ammonia + Hydrogen peroxide (R00357, EC 1.4.3.16). Catalysed by L-aspartate oxidase: Slin_5132.
Glyoxylate <=> Glycolate. Glycolate + NAD+ <=> Glyoxylate + NADH + H+ (R00717, EC 1.1.1.29). Catalysed by glycerate dehydrogenase: Slin_4694.
2-Oxoglutarate <=> Succinyl-CoA. 2-Oxoglutarate + CoA + NAD+ <=> Succinyl-CoA + CO2 + NADH + H+ (R08549, EC 1.2.1.105). Catalysed by 2-oxoglutarate dehydrogenase E1 component: Slin_5027; dihydrolipoyl dehydrogenase: Slin_5752, Slin_6035; 2-oxoglutarate dehydrogenase E2 component (dihydrolipoamide succinyltransferase): Slin_1356, Slin_5028.
D-Glutamate <=> D-Glutamine. D-Glutamine + H2O <=> D-Glutamate + Ammonia (R01579, EC 3.5.1.2). Catalysed by phosphoribosylformylglycinamidine synthase subunit PurQ / glutaminase: Slin_6348.
Succinate semialdehyde <=> 2,4-Dihydroxyhept-2-enedioate. Succinate semialdehyde + Pyruvate <=> 2,4-Dihydroxyhept-2-enedioate (R01647, EC 4.1.2.52). Catalysed by 4-hydroxy-2-oxoheptanedioate aldolase: Slin_1071, Slin_2482.
2-Hydroxy-6-oxoocta-2,4,7-trienoate <=> 3-Vinylcatechol. 3-Vinylcatechol + Oxygen <=> 2-Hydroxy-6-oxoocta-2,4,7-trienoate (R05404, EC 1.13.11.2). Catalysed by catechol 2,3-dioxygenase: Slin_5718.
2-Methylpropanoyl-CoA <=> 2-Methylprop-2-enoyl-CoA. 2-Methylpropanoyl-CoA + Acceptor <=> 2-Methylprop-2-enoyl-CoA + Reduced acceptor (R02661, EC 1.3.8.7). Catalysed by acyl-CoA dehydrogenase: Slin_1392.
2-Methylprop-2-enoyl-CoA <=> (S)-3-Hydroxyisobutyryl-CoA. 2-Methylprop-2-enoyl-CoA + H2O <=> (S)-3-Hydroxyisobutyryl-CoA (R04224, EC 4.2.1.17). Catalysed by 3-hydroxyacyl-CoA dehydrogenase / enoyl-CoA hydratase / 3-hydroxybutyryl-CoA epimerase: Slin_6109.
(S)-Methylmalonate semialdehyde <=> Methylmalonate. (S)-Methylmalonate semialdehyde + NAD+ + H2O <=> Methylmalonate + NADH + H+ (R03869, EC 1.2.1.3). Catalysed by aldehyde dehydrogenase (NAD+): Slin_1742.
D-Phenylalanine <=> Phenylpyruvate. D-Phenylalanine + H2O + Quinone <=> Phenylpyruvate + Ammonia + Hydroquinone (R01374, EC 1.4.5.1). Catalysed by D-amino-acid dehydrogenase: Slin_1477.
Phenylpyruvate <=> 2-Hydroxyphenylacetate. Phenylpyruvate + Oxygen <=> 2-Hydroxyphenylacetate + CO2 (R01372, EC 1.13.11.27). Catalysed by 4-hydroxyphenylpyruvate dioxygenase: Slin_6320.
2-Phenylacetamide <=> Phenylacetic acid. 2-Phenylacetamide + H2O <=> Phenylacetic acid + Ammonia (R02540, EC 3.5.1.4). Catalysed by amidase: Slin_3345, Slin_3846, Slin_3918, Slin_4470.
L-Phenylalanine <=> 2-Phenylacetamide. L-Phenylalanine + Oxygen <=> 2-Phenylacetamide + CO2 (R00698, EC 1.11.1.21). Catalysed by catalase-peroxidase: Slin_5085.
L-Phenylalanine <=> L-Tyrosine. Tetrahydrobiopterin + L-Phenylalanine + Oxygen <=> Dihydrobiopterin + L-Tyrosine + H2O (R01795, EC 1.14.16.1). Catalysed by phenylalanine-4-hydroxylase: Slin_6319.
(S)-4-Hydroxymandelate <=> 4-Hydroxyphenylglyoxylate. (S)-4-Hydroxymandelate + Oxygen <=> 4-Hydroxyphenylglyoxylate + Hydrogen peroxide (R06633, EC 1.1.3.46). Catalysed by 4-hydroxymandelate oxidase: Slin_1817.
Mandelonitrile <=> Prunasin. Prunasin + H2O <=> Mandelonitrile + D-Glucose (R02558, EC 3.2.1.21). Catalysed by beta-glucosidase: Slin_1258, Slin_2687; beta-glucosidase: Slin_1895.
Prunasin <=> Amygdalin. Prunasin + D-Glucose <=> Amygdalin + H2O (R02985, EC 3.2.1.21). Catalysed by beta-glucosidase: Slin_1258, Slin_2687; beta-glucosidase: Slin_1895.
Isoquercitrin <=> Rutin. Rutin + H2O <=> Isoquercitrin + beta-L-Rhamnose (R13063, EC 3.2.1.40). Catalysed by alpha-L-rhamnosidase: Slin_1249, Slin_3580, Slin_4246, Slin_6430.
Quercetin <=> Isoquercitrin. Isoquercitrin + H2O <=> Quercetin + beta-D-Glucose (R13065, EC 3.2.1.21). Catalysed by beta-glucosidase: Slin_1258, Slin_2687; beta-glucosidase: Slin_1895.
Ferulate <=> Feruloyl-CoA. Ferulate + CoA + ATP <=> Feruloyl-CoA + Products of ATP breakdown (R05744, EC 6.2.1.34). Catalysed by trans-feruloyl-CoA synthase: Slin_1560.
4-Coumaryl alcohol <=> p-Hydroxyphenyl lignin (R04007, EC 1.11.1.21). Catalysed by catalase-peroxidase: Slin_5085.
Coniferyl alcohol <=> Guaiacyl lignin (R02596, EC 1.11.1.21). Catalysed by catalase-peroxidase: Slin_5085.
Sinapyl alcohol <=> Syringyl lignin (R03919, EC 1.11.1.21). Catalysed by catalase-peroxidase: Slin_5085.
Itaconate <=> Itaconyl-CoA. ATP + Itaconate + CoA <=> ADP + Orthophosphate + Itaconyl-CoA (R02404, EC 6.2.1.5). Catalysed by succinyl-CoA synthetase alpha subunit: Slin_3229; succinyl-CoA synthetase beta subunit: Slin_0981.
D-Ribulose 5-phosphate <=> D-Ribulose. ATP + D-Ribulose <=> ADP + D-Ribulose 5-phosphate (R01526, EC 2.7.1.16). Catalysed by L-ribulokinase: Slin_1239.
GTP <=> Guanosine 3'-diphosphate 5'-triphosphate. ATP + GTP <=> AMP + Guanosine 3'-diphosphate 5'-triphosphate (R00429, EC 2.7.6.5). Catalysed by GTP diphosphokinase / guanosine-3',5'-bis(diphosphate) 3'-diphosphatase: Slin_1611.
Guanosine 3'-diphosphate 5'-triphosphate <=> Guanosine 3',5'-bis(diphosphate). Guanosine 3'-diphosphate 5'-triphosphate + H2O <=> Guanosine 3',5'-bis(diphosphate) + Orthophosphate (R03409, EC 3.6.1.11, 3.6.1.40). Catalysed by exopolyphosphatase / guanosine-5'-triphosphate,3'-diphosphate pyrophosphatase: Slin_0096, Slin_4256.
Guanosine 3',5'-bis(diphosphate) <=> GDP. Guanosine 3',5'-bis(diphosphate) + H2O <=> GDP + Diphosphate (R00336, EC 3.1.7.2). Catalysed by GTP diphosphokinase / guanosine-3',5'-bis(diphosphate) 3'-diphosphatase: Slin_1611; guanosine-3',5'-bis(diphosphate) 3'-pyrophosphohydrolase: Slin_0404.
GDP <=> GTP. GTP + Pyruvate <=> GDP + Phosphoenolpyruvate (R00430, EC 2.7.1.40). Catalysed by pyruvate kinase: Slin_4063.
GTP <=> 3',5'-Cyclic GMP. GTP <=> 3',5'-Cyclic GMP + Diphosphate (R00434, EC 4.6.1.1). Catalysed by adenylate cyclase: Slin_5021.
Guanine <=> GMP. GMP + Diphosphate <=> Guanine + 5-Phospho-alpha-D-ribose 1-diphosphate (R01229, EC 2.4.2.8). Catalysed by hypoxanthine phosphoribosyltransferase: Slin_5350.
Xanthine <=> Xanthosine 5'-phosphate. Xanthosine 5'-phosphate + Diphosphate <=> Xanthine + 5-Phospho-alpha-D-ribose 1-diphosphate (R02142, EC 2.4.2.8). Catalysed by hypoxanthine phosphoribosyltransferase: Slin_5350.
Xanthosine 5'-phosphate <=> Xanthosine. Xanthosine 5'-phosphate + H2O <=> Xanthosine + Orthophosphate (R02719, EC 3.1.3.5). Catalysed by 5'-nucleotidase: Slin_4342, Slin_5585; 5'/3'-nucleotidase: Slin_1665.
Xanthosine <=> Xanthine. Xanthosine + Orthophosphate <=> Xanthine + alpha-D-Ribose 1-phosphate (R02297, EC 2.4.2.1). Catalysed by purine-nucleoside phosphorylase: Slin_3943.
dGTP <=> dGMP. dGTP + H2O <=> dGMP + Diphosphate (R01855, EC 3.6.1.-). Catalysed by XTP/dITP diphosphohydrolase: Slin_6026.
Deoxyguanosine <=> dGMP. dGMP + H2O <=> Deoxyguanosine + Orthophosphate (R01968, EC 3.1.3.5). Catalysed by 5'-nucleotidase: Slin_4342, Slin_5585; 5'/3'-nucleotidase: Slin_1665.
Deoxyguanosine <=> Guanine. Deoxyguanosine + Orthophosphate <=> Guanine + 2-Deoxy-D-ribose 1-phosphate (R01969, EC 2.4.2.1). Catalysed by purine-nucleoside phosphorylase: Slin_3943.
Dihydrofolate <=> Folate. Dihydrofolate + NAD+ <=> Folate + NADH + H+ (R02235, EC 1.5.1.3). Catalysed by dihydrofolate reductase: Slin_1051.
Folate <=> Tetrahydrofolate. Tetrahydrofolate + 2 NAD+ <=> Folate + 2 NADH + 2 H+ (R00937, EC 1.5.1.3). Catalysed by dihydrofolate reductase: Slin_1051.
Tetrahydrofolate <=> 10-Formyltetrahydrofolate. 10-Formyltetrahydrofolate + H2O <=> Formate + Tetrahydrofolate (R00944, EC 3.5.1.10). Catalysed by formyltetrahydrofolate deformylase: Slin_5699.
Folinic acid <=> 5,10-Methenyltetrahydrofolate. ATP + Folinic acid + H+ <=> ADP + Orthophosphate + 5,10-Methenyltetrahydrofolate (R02301, EC 6.3.3.2). Catalysed by 5-formyltetrahydrofolate cyclo-ligase: Slin_5361.
Tetrahydrofolate <=> 10-Formyltetrahydrofolate. L-Methionyl-tRNA + 10-Formyltetrahydrofolate <=> Tetrahydrofolate + N-Formylmethionyl-tRNA (R03940, EC 2.1.2.9). Catalysed by methionyl-tRNA formyltransferase: Slin_1053, Slin_2588.
Tetrahydrofolate <=> 5,10-Methenyltetrahydrofolate. 5'-Phosphoribosylglycinamide + 5,10-Methenyltetrahydrofolate + H2O <=> 5'-Phosphoribosyl-N-formylglycinamide + Tetrahydrofolate (R04326, EC 2.1.2.2). Catalysed by phosphoribosylglycinamide formyltransferase 1: Slin_4818.
Folate <=> Tetrahydrofolate. Tetrahydrofolate + 2 NADP+ <=> Folate + 2 NADPH + 2 H+ (R00940, EC 1.5.1.3). Catalysed by dihydrofolate reductase: Slin_1051.
Dihydrofolate <=> Folate. Dihydrofolate + NADP+ <=> Folate + NADPH + H+ (R02236, EC 1.5.1.3). Catalysed by dihydrofolate reductase: Slin_1051.
L-Methionine <=> Methanethiol. O-Acetyl-L-homoserine + Methanethiol <=> L-Methionine + Acetate (R00651, EC 2.5.1.49). Catalysed by O-acetylhomoserine (thiol)-lyase: Slin_0217.
Thiosulfate <=> Sulfite. Thiosulfate + Cyanide ion <=> Sulfite + Thiocyanate (R01931, EC 2.8.1.1). Catalysed by thiosulfate sulfurtransferase: Slin_2684.
AMP <=> Adenine. AMP + H2O <=> Adenine + D-Ribose 5-phosphate (R00182, EC 3.2.2.4). Catalysed by AMP nucleosidase: Slin_0368.
Adenosine <=> Adenine. Adenosine + Orthophosphate <=> Adenine + alpha-D-Ribose 1-phosphate (R01561, EC 2.4.2.1). Catalysed by purine-nucleoside phosphorylase: Slin_3943; purine-nucleoside/S-methyl-5'-thioadenosine phosphorylase / adenosine deaminase: Slin_3530.
ATP <=> 3',5'-Cyclic AMP. ATP <=> 3',5'-Cyclic AMP + Diphosphate (R00089, EC 4.6.1.1). Catalysed by adenylate cyclase: Slin_5021.
3',5'-Cyclic AMP <=> AMP. 3',5'-Cyclic AMP + H2O <=> AMP (R00191, EC 3.1.4.53). Catalysed by 3',5'-cyclic-AMP phosphodiesterase: Slin_0264, Slin_1191.
dATP <=> dADP. dATP + Pyruvate <=> dADP + Phosphoenolpyruvate (R01138, EC 2.7.1.40). Catalysed by pyruvate kinase: Slin_4063.
dADP <=> dAMP. ATP + dAMP <=> ADP + dADP (R01547, EC 2.7.4.3). Catalysed by adenylate kinase: Slin_5094.
dAMP <=> Deoxyadenosine. dAMP + H2O <=> Deoxyadenosine + Orthophosphate (R02088, EC 3.1.3.5). Catalysed by 5'-nucleotidase: Slin_4342, Slin_5585; 5'/3'-nucleotidase: Slin_1665.
Deoxyadenosine <=> Adenine. Deoxyadenosine + Orthophosphate <=> Adenine + 2-Deoxy-D-ribose 1-phosphate (R02557, EC 2.4.2.1). Catalysed by purine-nucleoside phosphorylase: Slin_3943.
dAMP <=> Deoxyadenosine. ATP + Deoxyadenosine <=> ADP + dAMP (R02089, EC 2.7.1.76). Catalysed by deoxyadenosine/deoxycytidine kinase: Slin_1672.
Methanesulfonic acid <=> Sulfite. Methanesulfonic acid + Reduced FMN + Oxygen <=> FMN + Sulfite + H2O + Formaldehyde (R10206, EC 1.14.14.34, 1.14.14.5). Catalysed by alkanesulfonate monooxygenase: Slin_4169.
Methanethiol <=> Dimethyl sulfide. S-Adenosyl-L-methionine + Methanethiol <=> S-Adenosyl-L-homocysteine + Dimethyl sulfide (R11546, EC 2.1.1.334). Catalysed by methanethiol S-methyltransferase: Slin_1791.
L-Methionine <=> L-Methionine S-oxide. L-Methionine + Thioredoxin disulfide + H2O <=> L-Methionine S-oxide + Thioredoxin (R02025, EC 1.8.4.14). Catalysed by L-methionine (R)-S-oxide reductase: Slin_5928.
Cob(I)yrinate a,c diamide <=> Adenosyl cobyrinate a,c diamide. Cob(I)yrinate a,c diamide + ATP <=> Adenosyl cobyrinate a,c diamide + Triphosphate (R05220, EC 2.5.1.17). Catalysed by cob(I)alamin adenosyltransferase: Slin_1099.
Hypoxanthine <=> Adenine. Adenine + H2O <=> Hypoxanthine + Ammonia (R01244, EC 3.5.4.2). Catalysed by adenine deaminase: Slin_0418.
Hypoxanthine <=> Deoxyinosine. Deoxyinosine + Orthophosphate <=> Hypoxanthine + 2-Deoxy-D-ribose 1-phosphate (R02748, EC 2.4.2.1). Catalysed by purine-nucleoside phosphorylase: Slin_3943.
IMP <=> Hypoxanthine. IMP + Diphosphate <=> Hypoxanthine + 5-Phospho-alpha-D-ribose 1-diphosphate (R01132, EC 2.4.2.8). Catalysed by hypoxanthine phosphoribosyltransferase: Slin_5350.
Dimethylallyl diphosphate <=> tRNA containing 6-isopentenyladenosine. Dimethylallyl diphosphate + tRNA adenine <=> Diphosphate + tRNA containing 6-isopentenyladenosine (R01122, EC 2.5.1.75). Catalysed by tRNA dimethylallyltransferase: Slin_0297.
3-Methyl-2-oxobutanoic acid <=> L-Valine. L-Valine + Pyruvate <=> 3-Methyl-2-oxobutanoic acid + L-Alanine (R01215, EC 2.6.1.66). Catalysed by alanine-synthesizing transaminase: Slin_1914.
alpha-D-Glucose <=> D-Fructose (R00878, EC 5.3.1.5). Catalysed by xylose isomerase: Slin_0349, Slin_4384.
D-Fructose <=> D-Fructose 6-phosphate. ATP + D-Fructose <=> ADP + D-Fructose 6-phosphate (R00760, EC 2.7.1.4). Catalysed by fructokinase: Slin_1583, Slin_3183.
D-Fructose 1-phosphate <=> Glycerone phosphate. D-Fructose 1-phosphate <=> Glycerone phosphate + D-Glyceraldehyde (R02568, EC 4.1.2.13). Catalysed by fructose-bisphosphate aldolase, class II: Slin_0254.
alpha-D-Glucose <=> beta-D-Glucose (R01602, EC 5.1.3.3). Catalysed by aldose 1-epimerase: Slin_1235, Slin_2977, Slin_3046.
beta-D-Glucose <=> beta-D-Glucose 6-phosphate. ATP + beta-D-Glucose <=> ADP + beta-D-Glucose 6-phosphate (R01600, EC 2.7.1.2). Catalysed by glucokinase: Slin_2562, Slin_2646, Slin_5156, Slin_6585.
alpha-D-Glucose <=> Dextrin. Dextrin + H2O <=> D-Glucose + Dextrin (R01791, EC 3.2.1.10, 3.2.1.3). Catalysed by oligo-1,6-glucosidase: Slin_3625; glucan 1,4-alpha-glucosidase: Slin_0058.
CTP <=> CMP. CTP + H2O <=> CMP + Diphosphate (R00515, EC 3.6.1.-). Catalysed by nucleoside triphosphate pyrophosphatase: Slin_0362.
CMP <=> Cytidine. CMP + H2O <=> Cytidine + Orthophosphate (R00511, EC 3.1.3.5). Catalysed by 5'-nucleotidase: Slin_4342, Slin_5585; 5'/3'-nucleotidase: Slin_1665.
Uracil <=> Cytosine. Cytosine + H2O <=> Uracil + Ammonia (R00974, EC 3.5.4.1). Catalysed by cytosine/creatinine deaminase: Slin_5742.
Malonate <=> Malonyl-CoA. ATP + Malonate + CoA <=> AMP + Diphosphate + Malonyl-CoA (R12300, EC 6.2.1.76, 6.2.1.-). Catalysed by malonyl-CoA/methylmalonyl-CoA synthetase: Slin_1553.
CMP <=> Cytidine. ATP + Cytidine <=> ADP + CMP (R00513, EC 2.7.1.48). Catalysed by uridine kinase: Slin_5127.
CMP <=> Cytidine. UTP + Cytidine <=> UDP + CMP (R00516). Catalysed by uridine kinase: Slin_5127.
CMP <=> Cytidine. GTP + Cytidine <=> GDP + CMP (R00517, EC 2.7.1.48). Catalysed by uridine kinase: Slin_5127.
CMP <=> Cytidine. dATP + Cytidine <=> dADP + CMP (R01548). Catalysed by uridine kinase: Slin_5127.
CMP <=> Cytidine. dGTP + Cytidine <=> dGDP + CMP (R02091). Catalysed by uridine kinase: Slin_5127.
CMP <=> Cytidine. dCTP + Cytidine <=> dCDP + CMP (R02371). Catalysed by uridine kinase: Slin_5127.
CMP <=> Cytidine. dUTP + Cytidine <=> dUDP + CMP (R02372). Catalysed by uridine kinase: Slin_5127.
CDP <=> CMP. ATP + CMP <=> ADP + CDP (R00512, EC 2.7.4.25). Catalysed by CMP/dCMP kinase: Slin_3589.
dUMP <=> dCMP. dCMP + H2O <=> dUMP + Ammonia (R01663, EC 3.5.4.12). Catalysed by dCMP deaminase: Slin_1927.
L-Serine <=> Dehydroalanine. L-Serine <=> Dehydroalanine + H2O (R00590, EC 4.3.1.17). Catalysed by L-serine dehydratase: Slin_2740.
L-Serine <=> L-Cysteine. L-Serine + Hydrogen sulfide <=> L-Cysteine + H2O (R00891, EC 4.2.1.22). Catalysed by cystathionine beta-synthase: Slin_5829.
L-Serine <=> 5,10-Methylenetetrahydromethanopterin. L-Serine + 5,6,7,8-Tetrahydromethanopterin <=> 5,10-Methylenetetrahydromethanopterin + Glycine + H2O (R09099, EC 2.1.2.1). Catalysed by glycine hydroxymethyltransferase: Slin_4970.
Chitin <=> N-Acetyl-D-glucosamine. Chitin + H2O <=> N-Acetyl-D-glucosamine + Chitin (R01206, EC 3.2.1.14). Catalysed by chitinase: Slin_2268, Slin_3356.
N-Acetyl-D-glucosamine <=> N-Acetyl-D-mannosamine (R01207, EC 5.1.3.8). Catalysed by N-acylglucosamine 2-epimerase: Slin_2630, Slin_5917.
Chitin <=> Chitobiose. Chitin + H2O <=> Chitobiose + Chitin (R02334, EC 3.2.1.14). Catalysed by chitinase: Slin_2268, Slin_3356.
Chitobiose <=> N-Acetyl-D-glucosamine. Chitobiose + H2O <=> 2 N-Acetyl-D-glucosamine (R00022, EC 3.2.1.52). Catalysed by beta-N-acetylhexosaminidase: Slin_4196, Slin_5392; hexosaminidase: Slin_0607, Slin_1285, Slin_2031, Slin_3893, Slin_3975, Slin_4336, Slin_6221, Slin_6586.
Uroporphyrinogen I <=> Coproporphyrinogen I. Uroporphyrinogen I <=> Coproporphyrinogen I + 4 CO2 (R04972, EC 4.1.1.37). Catalysed by uroporphyrinogen decarboxylase: Slin_6506.
Protoporphyrin <=> Magnesium protoporphyrin. ATP + Protoporphyrin + Magnesium cation + H2O <=> ADP + Orthophosphate + Magnesium protoporphyrin + 2 H+ (R03877, EC 6.6.1.1). Catalysed by magnesium chelatase subunit I: Slin_0326.
Heme <=> Heme O. Heme + H2O + trans,trans-Farnesyl diphosphate <=> Heme O + Diphosphate (R07411, EC 2.5.1.141). Catalysed by heme o synthase: Slin_5673.
Heme O <=> Heme A. Heme O + H2O + 2 Acceptor <=> Heme A + 2 Reduced acceptor (R07412, EC 1.17.99.9). Catalysed by heme a synthase: Slin_5672.
L-Proline <=> Hydroxyproline. L-Proline + 2-Oxoglutarate + Oxygen <=> Hydroxyproline + Succinate + CO2 (R01252, EC 1.14.11.2). Catalysed by prolyl 4-hydroxylase: Slin_0894.
Hydroxyproline <=> L-1-Pyrroline-3-hydroxy-5-carboxylate. Hydroxyproline + NAD+ <=> L-1-Pyrroline-3-hydroxy-5-carboxylate + NADH + H+ (R03291, EC 1.5.1.2). Catalysed by pyrroline-5-carboxylate reductase: Slin_5956.
Hydroxyproline <=> L-1-Pyrroline-3-hydroxy-5-carboxylate. Hydroxyproline + NADP+ <=> L-1-Pyrroline-3-hydroxy-5-carboxylate + NADPH + H+ (R03293, EC 1.5.1.2). Catalysed by pyrroline-5-carboxylate reductase: Slin_5956.
alpha-D-Ribose 1-phosphate <=> D-Ribose 5-phosphate (R01057, EC 5.4.2.2). Catalysed by phosphoglucomutase: Slin_2990.
UMP <=> UTP. UTP + H2O <=> UMP + Diphosphate (R00662, EC 3.6.1.-). Catalysed by nucleoside triphosphate pyrophosphatase: Slin_0362.
UMP <=> Uridine. UMP + H2O <=> Uridine + Orthophosphate (R00963, EC 3.1.3.5). Catalysed by 5'-nucleotidase: Slin_4342, Slin_5585; 5'/3'-nucleotidase: Slin_1665.
UMP <=> Uracil. UMP + Diphosphate <=> Uracil + 5-Phospho-alpha-D-ribose 1-diphosphate (R00966, EC 2.4.2.9). Catalysed by uracil phosphoribosyltransferase: Slin_5853; pyrimidine operon attenuation protein / uracil phosphoribosyltransferase: Slin_3159, Slin_6182.
UMP <=> Uridine. UTP + Uridine <=> UDP + UMP (R00967). Catalysed by uridine kinase: Slin_5127.
UMP <=> Uridine. GTP + Uridine <=> GDP + UMP (R00968, EC 2.7.1.48). Catalysed by uridine kinase: Slin_5127.
UMP <=> Uridine. ITP + Uridine <=> IDP + UMP (R00970). Catalysed by uridine kinase: Slin_5127.
UMP <=> Uridine. dGTP + Uridine <=> dGDP + UMP (R01880). Catalysed by uridine kinase: Slin_5127.
UMP <=> Uridine. dTTP + Uridine <=> dTDP + UMP (R02097). Catalysed by uridine kinase: Slin_5127.
UMP <=> Uridine. dCTP + Uridine <=> dCDP + UMP (R02327). Catalysed by uridine kinase: Slin_5127.
UMP <=> Uridine. dUTP + Uridine <=> dUDP + UMP (R02332). Catalysed by uridine kinase: Slin_5127.
Thiamin diphosphate <=> Thiamin monophosphate. Thiamin diphosphate + H2O <=> Thiamin monophosphate + Orthophosphate (R00615, EC 3.6.1.-). Catalysed by ribosome biogenesis GTPase / thiamine phosphate phosphatase: Slin_5830.
Thiamin diphosphate <=> Thiamin triphosphate. Thiamin diphosphate + ADP <=> Thiamin triphosphate + AMP (R11319, EC 2.7.4.3). Catalysed by adenylate kinase: Slin_5094.
1-Phosphatidyl-D-myo-inositol <=> Inositol 1-phosphate. 1-Phosphatidyl-D-myo-inositol + H2O <=> Inositol 1-phosphate + 1,2-Diacyl-sn-glycerol (R03332, EC 3.1.4.3). Catalysed by phospholipase C: Slin_1378.
Inositol 1-phosphate <=> myo-Inositol. Inositol 1-phosphate + H2O <=> myo-Inositol + Orthophosphate (R01185, EC 3.1.3.25). Catalysed by myo-inositol-1(or 4)-monophosphatase: Slin_2273, Slin_3755.
myo-Inositol <=> 2,4,6/3,5-Pentahydroxycyclohexanone. myo-Inositol + NAD+ <=> 2,4,6/3,5-Pentahydroxycyclohexanone + NADH + H+ (R01183, EC 1.1.1.18). Catalysed by myo-inositol 2-dehydrogenase / D-chiro-inositol 1-dehydrogenase: Slin_5067.
2,4,6/3,5-Pentahydroxycyclohexanone <=> 3D-3,5/4-Trihydroxycyclohexane-1,2-dione. 2,4,6/3,5-Pentahydroxycyclohexanone <=> 3D-3,5/4-Trihydroxycyclohexane-1,2-dione + H2O (R02782, EC 4.2.1.44). Catalysed by inosose dehydratase: Slin_0439, Slin_0735.
Menaquinone <=> Menaquinol. Menaquinone + H+ + NADH <=> Menaquinol + NAD+ (R02964, EC 1.6.5.2). Catalysed by NAD(P)H dehydrogenase (quinone): Slin_2059, Slin_2467, Slin_3737.
4-Hydroxybenzoate <=> 3,4-Dihydroxybenzoate. 4-Hydroxybenzoate + Oxygen + NADPH + H+ <=> 3,4-Dihydroxybenzoate + NADP+ + H2O (R01298, EC 1.14.13.2). Catalysed by p-hydroxybenzoate 3-monooxygenase: Slin_1534.
2-Polyprenyl-6-methoxy-1,4-benzoquinone <=> 2-Polyprenyl-3-methyl-6-methoxy-1,4-benzoquinone. 2-Polyprenyl-6-methoxy-1,4-benzoquinone + S-Adenosyl-L-methionine <=> 2-Polyprenyl-3-methyl-6-methoxy-1,4-benzoquinone + S-Adenosyl-L-homocysteine (R08774). Catalysed by demethylmenaquinone methyltransferase / 2-methoxy-6-polyprenyl-1,4-benzoquinol methylase: Slin_6455.
meso-2,6-Diaminoheptanedioate <=> UDP-N-acetylmuramoyl-L-alanyl-gamma-D-glutamyl-meso-2,6-diaminopimelate. ATP + UDP-N-acetylmuramoyl-L-alanyl-D-glutamate + meso-2,6-Diaminoheptanedioate <=> ADP + Orthophosphate + UDP-N-acetylmuramoyl-L-alanyl-gamma-D-glutamyl-meso-2,6-diaminopimelate (R02788, EC 6.3.2.13). Catalysed by UDP-N-acetylmuramoyl-L-alanyl-D-glutamate--2,6-diaminopimelate ligase: Slin_4739.
UDP-N-acetylmuramoyl-L-alanyl-gamma-D-glutamyl-meso-2,6-diaminopimelate <=> UDP-N-acetylmuramoyl-L-alanyl-D-glutamyl-6-carboxy-L-lysyl-D-alanyl-D-alanine. ATP + UDP-N-acetylmuramoyl-L-alanyl-gamma-D-glutamyl-meso-2,6-diaminopimelate + D-Alanyl-D-alanine <=> ADP + Orthophosphate + UDP-N-acetylmuramoyl-L-alanyl-D-glutamyl-6-carboxy-L-lysyl-D-alanyl-D-alanine (R04617, EC 6.3.2.10). Catalysed by Alr-MurF fusion protein: Slin_2266; UDP-N-acetylmuramoyl-tripeptide--D-alanyl-D-alanine ligase: Slin_4334.
UDP-N-acetylmuramoyl-L-alanyl-D-glutamyl-6-carboxy-L-lysyl-D-alanyl-D-alanine <=> Undecaprenyl-diphospho-N-acetylmuramoyl-L-alanyl-D-glutamyl-meso-2,6-diaminopimeloyl-D-alanyl-D-alanine. UDP-N-acetylmuramoyl-L-alanyl-D-glutamyl-6-carboxy-L-lysyl-D-alanyl-D-alanine + di-trans,poly-cis-Undecaprenyl phosphate <=> UMP + Undecaprenyl-diphospho-N-acetylmuramoyl-L-alanyl-D-glutamyl-meso-2,6-diaminopimeloyl-D-alanyl-D-alanine (R05630, EC 2.7.8.13). Catalysed by phospho-N-acetylmuramoyl-pentapeptide-transferase: Slin_4740.
Undecaprenyl-diphospho-N-acetylmuramoyl-L-alanyl-D-glutamyl-meso-2,6-diaminopimeloyl-D-alanyl-D-alanine <=> Undecaprenyl-diphospho-N-acetylmuramoyl-(N-acetylglucosamine)-L-alanyl-D-glutamyl-meso-2,6-diaminopimeloyl-D-alanyl-D-alanine. Undecaprenyl-diphospho-N-acetylmuramoyl-L-alanyl-D-glutamyl-meso-2,6-diaminopimeloyl-D-alanyl-D-alanine + UDP-N-acetyl-alpha-D-glucosamine <=> Undecaprenyl-diphospho-N-acetylmuramoyl-(N-acetylglucosamine)-L-alanyl-D-glutamyl-meso-2,6-diaminopimeloyl-D-alanyl-D-alanine + UDP (R05032, EC 2.4.1.227). Catalysed by UDP-N-acetylglucosamine--N-acetylmuramyl-(pentapeptide) pyrophosphoryl-undecaprenol N-acetylglucosamine transferase: Slin_4752.
Sucrose <=> D-Glucose + D-Fructose. Sucrose + H2O <=> D-Fructose + D-Glucose (R00801, EC 3.2.1.10, 3.2.1.20). Catalysed by oligo-1,6-glucosidase: Slin_3625; alpha-glucosidase: Slin_2469, Slin_5726.
alpha,alpha-Trehalose <=> D-Glucose. alpha,alpha-Trehalose + H2O <=> 2 D-Glucose (R00010, EC 3.2.1.28). Catalysed by alpha,alpha-trehalase: Slin_5014, Slin_6048.
UDP-glucose <=> alpha,alpha'-Trehalose 6-phosphate. UDP-glucose + alpha-D-Glucose 6-phosphate <=> UDP + alpha,alpha'-Trehalose 6-phosphate (R02737, EC 2.4.1.15). Catalysed by trehalose 6-phosphate synthase/phosphatase: Slin_4792.
alpha,alpha'-Trehalose 6-phosphate <=> alpha,alpha-Trehalose. alpha,alpha'-Trehalose 6-phosphate + H2O <=> alpha,alpha-Trehalose + Orthophosphate (R02778, EC 3.1.3.12). Catalysed by trehalose 6-phosphate synthase/phosphatase: Slin_4792.
Cellobiose <=> D-Glucose. Cellobiose + H2O <=> 2 D-Glucose (R00306, EC 3.2.1.21). Catalysed by beta-glucosidase: Slin_1258, Slin_2687; beta-glucosidase: Slin_1895.
Cellulose <=> Cellodextrin. Cellulose + H2O <=> Cellulose + Cellodextrin (R11307, EC 3.2.1.4). Catalysed by endoglucanase: Slin_1642, Slin_3338, Slin_4520, Slin_5052.
Cellodextrin <=> Cellobiose. Cellodextrin + (n-2) H2O <=> (n-2) D-Glucose + Cellobiose (R02887, EC 3.2.1.21). Catalysed by beta-glucosidase: Slin_1258, Slin_2687; beta-glucosidase: Slin_1895.
Cellodextrin <=> Cellobiose (R11308, EC 3.2.1.4). Catalysed by endoglucanase: Slin_1642, Slin_3338, Slin_4520, Slin_5052.
beta-D-Glucoside <=> D-Glucose. beta-D-Glucoside + H2O <=> D-Glucose + ROH (R03527, EC 3.2.1.21). Catalysed by beta-glucosidase: Slin_1258, Slin_2687; beta-glucosidase: Slin_1895.
D-Glucuronolactone <=> D-Glucarate. D-Glucuronolactone + NAD+ + 2 H2O <=> D-Glucarate + NADH + H+ (R02957, EC 1.2.1.3). Catalysed by aldehyde dehydrogenase (NAD+): Slin_1742.
D-Glucarate <=> 5-Dehydro-4-deoxy-D-glucarate. D-Glucarate <=> 5-Dehydro-4-deoxy-D-glucarate + H2O (R02752, EC 4.2.1.40). Catalysed by glucarate dehydratase: Slin_1068.
D-Glucarate <=> 2-Dehydro-3-deoxy-D-glucarate. D-Glucarate <=> 2-Dehydro-3-deoxy-D-glucarate + H2O (R08056, EC 4.2.1.40). Catalysed by glucarate dehydratase: Slin_1068.
2-Dehydro-3-deoxy-L-arabinonate <=> 2,5-Dioxopentanoate. 2-Dehydro-3-deoxy-L-arabinonate <=> 2,5-Dioxopentanoate + H2O (R02278, EC 4.2.1.43). Catalysed by 2-keto-3-deoxy-L-arabinonate dehydratase: Slin_0609.
L-Arabinonate <=> 2-Dehydro-3-deoxy-L-arabinonate. L-Arabinonate <=> 2-Dehydro-3-deoxy-L-arabinonate + H2O (R02522, EC 4.2.1.25). Catalysed by L-arabonate dehydrase: Slin_1829.

This pathway is Metabolic pathways - Spirosoma linguale.
KEGG pathway sli01100
